SRR9205581.asm1 (Gibbons-Lab/2021_microbiome_course_data): Transport, Outer Membrane Porin
Organism: an organism or community that the file does not name
64 reactions and 5 genes.
The model file names no subsystems; reactions are grouped by the subsystem or pathway that their identifiers have in BiGG, VMH, KEGG or MetaCyc, so a group may be only a fragment of its pathway.

- N-Acetyl-D-glucosamine [extracellular space] ⇌ N-Acetyl-D-glucosamine [periplasm]. N-Acetyl-D-glucosamine transport via diffusion (extracellular to periplasm), no gene assigned.
- 2-Aminoethylphosphonate [extracellular space] ⇌ 2-Aminoethylphosphonate [periplasm]. AEP transport via diffusion extracellular to periplasm, no gene assigned.
- L-Alanine [extracellular space] ⇌ L-Alanine [periplasm]. L-alanine transport via diffusion (extracellular to periplasm), no gene assigned.
- N-Acetyl-D-glucosamine(anhydrous)N-Acetylmuramic acid [extracellular space] ⇌ N-Acetyl-D-glucosamine(anhydrous)N-Acetylmuramic acid [periplasm]. GlcNAc-anhMurNAc transport via diffusion (extracellular to periplasm), no gene assigned.
- L-Arabinose [extracellular space] ⇌ L-Arabinose [periplasm]. L-arabinose transport via diffusion (extracellular to periplasm), no gene assigned.
- L-Arginine [extracellular space] ⇌ L-Arginine [periplasm]. L-arginine transport via diffusion (extracellular to periplasm), no gene assigned.
- Cadmium [extracellular space] ⇌ Cadmium [periplasm]. Cadmium (Cd+2) transport via diffusion (extracellular to periplasm), no gene assigned.
- N,N'-diacetylchitobiose [extracellular space] ⇌ N,N'-diacetylchitobiose [periplasm]. Chitobiose transport via diffusion (extracellular to periplasm), no gene assigned.
- Chloride [extracellular space] ⇌ Chloride [periplasm]. Chloride (Cl-1) transport via diffusion (extracellular to periplasm), no gene assigned.
- Chloramphenicol [extracellular space] ⇌ Chloramphenicol [periplasm]. Chloramphenicol transport via diffusion (extracellular to periplasm), no gene assigned.
- CO2 [extracellular space] ⇌ CO2 [periplasm]. CO2 transport via diffusion (extracellular to periplasm), spontaneous (no gene).
- Hydrogen cyanide [extracellular space] ⇌ Hydrogen cyanide [periplasm]. Cyanide transport via diffusion (extracellular to periplasm), no gene assigned.
- Doxorubicin [extracellular space] ⇌ Doxorubicin [periplasm]. Doxorubicin transport via diffusion (extracellular to periplasm), no gene assigned.
- Deoxyribose [extracellular space] ⇌ Deoxyribose [periplasm]. Deoxyribose transport via diffusion extracellular to periplasm, no gene assigned.
- Fe2+ [extracellular space] ⇌ Fe2+ [periplasm]. Iron (II) transport via diffusion (extracellular to periplasm), encoded by k141_32_51.
- Formamide [extracellular space] ⇌ Formamide [periplasm]. Formamide transport via diffusion extracellular to periplasm, no gene assigned.
- D-Fructose [extracellular space] ⇌ D-Fructose [periplasm]. D-fructose transport via diffusion (extracellular to periplasm), no gene assigned.
- Fusidic acid [extracellular space] ⇌ Fusidic acid [periplasm]. Fusidic acid transport via diffusion (extracellular to periplasm), no gene assigned.
- Sn-Glycero-3-phosphoethanolamine [extracellular space] ⇌ Sn-Glycero-3-phosphoethanolamine [periplasm]. Glycero-3-phosphoethanolamine transport via diffusion (extracellular to periplasm), no gene assigned.
- L-Glutamine [extracellular space] ⇌ L-Glutamine [periplasm]. L-glutamine transport via diffusion (extracellular to periplasm), no gene assigned.
- L-Glutamate [extracellular space] ⇌ L-Glutamate [periplasm]. L-glutamate transport via diffusion (extracellular to periplasm), no gene assigned.
- Glycine betaine [extracellular space] ⇌ Glycine betaine [periplasm]. Glycine betaine transport via diffusion (extracellular to periplasm), no gene assigned.
- Hydrogen peroxide [extracellular space] ⇌ Hydrogen peroxide [periplasm]. Hydrogen peroxide transport via diffusion (external), spontaneous (no gene).
- H2O [extracellular space] ⇌ H2O [periplasm]. H2O transport via diffusion (extracellular to periplasm), encoded by k141_22_106 (can also be spontaneous).
- Hydrogen sulfide [extracellular space] ⇌ Hydrogen sulfide [periplasm]. H2s transport via diffusion (extracellular to periplasm), no gene assigned.
- Hydrogen [extracellular space] ⇌ Hydrogen [periplasm]. Hydrogen transport via diffusion (extracellular to periplasm), encoded by k141_37_15 and k141_39_113.
- L-Histidine [extracellular space] ⇌ L-Histidine [periplasm]. L-histidine transport via diffusion (extracellular to periplasm), no gene assigned.
- Hexanoate (n-C6:0) [extracellular space] ⇌ Hexanoate (n-C6:0) [periplasm]. Hexanoate transport via diffusion (extracellular to periplasm), no gene assigned.
- L-Isoleucine [extracellular space] ⇌ L-Isoleucine [periplasm]. L-isoleucine transport via diffusion (extracellular to periplasm), no gene assigned.
- Indole [extracellular space] ⇌ Indole [periplasm]. Indole transport via diffusion (extracellular to periplasm), no gene assigned.
- Myo-Inositol [extracellular space] ⇌ Myo-Inositol [periplasm]. Inositol transport via diffusion (extracellular to periplasm), no gene assigned.
- L-alanine-L-glutamate [extracellular space] ⇌ L-alanine-L-glutamate [periplasm]. L-alanyl-L-glutamate transport via diffusion (extracellular to periplasm), no gene assigned.
- Lactose [extracellular space] ⇌ Lactose [periplasm]. Lactose transport via diffusion (extracellular to periplasm), no gene assigned.
- L-Lysine [extracellular space] ⇌ L-Lysine [periplasm]. L-lysine transport via diffusion (extracellular to periplasm), no gene assigned.
- D-Mannose [extracellular space] ⇌ D-Mannose [periplasm]. D-mannose transport via diffusion (extracellular to periplasm), no gene assigned.
- Methanol [extracellular space] ⇌ Methanol [periplasm]. Methanol transport via diffusion (extracellular to periplasm), spontaneous (no gene).
- L-Methionine [extracellular space] ⇌ L-Methionine [periplasm]. L-methionine transport via diffusion (extracellular to periplasm), no gene assigned.
- Magnesium [extracellular space] ⇌ Magnesium [periplasm]. Magnesium (Mg+2) transport via diffusion (extracellular to periplasm), no gene assigned.
- Manganese [extracellular space] ⇌ Manganese [periplasm]. Manganese (Mn+2) transport via diffusion (extracellular to periplasm), no gene assigned.
- Methanesulfonate [extracellular space] ⇌ Methanesulfonate [periplasm]. Methanesulfonate transport via diffusion (extracellular to periplasm), no gene assigned.
- Ammonium [extracellular space] ⇌ Ammonium [periplasm]. Ammonia transport via diffusion (extracellular to periplasm), spontaneous (no gene).
- Nitrite [extracellular space] ⇌ Nitrite [periplasm]. Nitrite transport via diffusion (extracellular to periplasm), no gene assigned.
- Nitrate [extracellular space] ⇌ Nitrate [periplasm]. Nitrate transport via diffusion (extracellular to periplasm), no gene assigned.
- O2 [extracellular space] ⇌ O2 [periplasm]. Oxygen transport via diffusion (extracellular to periplasm), spontaneous (no gene).
- Ornithine [extracellular space] ⇌ Ornithine [periplasm]. Ornithine transport via diffusion (extracellular to periplasm), no gene assigned.
- Phenylacetaldehyde [extracellular space] ⇌ Phenylacetaldehyde [periplasm]. Phenethylacetaldehyde transport via diffusion (extracellular to periplasm), no gene assigned.
- Phenethylamine [extracellular space] ⇌ Phenethylamine [periplasm]. Phenethylamine transport via diffusion (extracellular to periplasm), no gene assigned.
- Propionate (n-C3:0) [extracellular space] ⇌ Propionate (n-C3:0) [periplasm]. Propionate transport via diffusion, no gene assigned.
- L-Proline [extracellular space] ⇌ L-Proline [periplasm]. L-proline transport via diffusion (extracellular to periplasm), no gene assigned.
- D-Ribose [extracellular space] ⇌ D-Ribose [periplasm]. Ribose transport via diffusion (extracellular to periplasm), no gene assigned.
- Selenate [extracellular space] ⇌ Selenate [periplasm]. Selenate transport via diffusion (extracellular to periplasm), no gene assigned.
- L-Serine [extracellular space] ⇌ L-Serine [periplasm]. L-serine transport via diffusion (extracellular to periplasm), no gene assigned.
- Selenite [extracellular space] ⇌ Selenite [periplasm]. Selenite transport via diffusion (extracellular to periplasm), no gene assigned.
- Sulfate [extracellular space] ⇌ Sulfate [periplasm]. Sulfate transport via diffusion (extracellular to periplasm), encoded by k141_4_150.
- Sucrose [extracellular space] ⇌ Sucrose [periplasm]. Sucrose transport transport via diffusion (extracellular to periplasm), no gene assigned.
- D-tartrate [extracellular space] ⇌ D-tartrate [periplasm]. D-tartrate transport via diffusion (extracellular to periplasm), no gene assigned.
- Taurine [extracellular space] ⇌ Taurine [periplasm]. Taurine transport via diffusion (extracellular to periplasm), no gene assigned.
- Thiocyanate [extracellular space] ⇌ Thiocyanate [periplasm]. Thiocyanate transport via diffusion (extracellular to periplasm), no gene assigned.
- Tetrathionate [extracellular space] ⇌ Tetrathionate [periplasm]. Tetrathionate transport via diffusion extracellular to periplasm, no gene assigned.
- L-Threonine [extracellular space] ⇌ L-Threonine [periplasm]. L-threonine transport via diffusion (extracellular to periplasm), no gene assigned.
- Trehalose [extracellular space] ⇌ Trehalose [periplasm]. Trehalose transport via diffusion (extracellular to periplasm), no gene assigned.
- Tetracycline [extracellular space] ⇌ Tetracycline [periplasm]. Tetracycline transport via diffusion (extracellular to periplasm), no gene assigned.
- L-Valine [extracellular space] ⇌ L-Valine [periplasm]. L-valine transport via diffusion (extracellular to periplasm), no gene assigned.
- D-Xylose [extracellular space] ⇌ D-Xylose [periplasm]. D-xylose transport via diffusion (extracellular to periplasm), no gene assigned.

Genes: k141_32_51, k141_22_106, k141_37_15, k141_39_113, k141_4_150